sMtb_BiGG_Identifiers (Braden-Griebel/mycogeneexplorer): Alternate Carbon Metabolism
Organism: Mycobacterium tuberculosis H37Rv
32 reactions and 36 genes.
The model file names no subsystems; reactions are grouped by the subsystem or pathway that their identifiers have in BiGG, VMH, KEGG or MetaCyc, so a group may be only a fragment of its pathway.

1. methylmalonyl-CoA epimerase, EC 5.1.99.1
   (S)-Methylmalonyl-CoA ⇌ (R)-Methylmalonyl-CoA  (cytosol)
   Genes: Rv1322A

2. Methylmalonyl-CoA mutase, EC 5.4.99.2
   (R)-Methylmalonyl-CoA ⇌ Succinyl-CoA  (cytosol)
   Genes: mutA [Rv1492] and mutB [Rv1493]

3. trehalose-phosphatase, EC 3.1.3.12
   H2O + alpha,alpha-Trehalose 6-phosphate → Orthophosphate + alpha,alpha-Trehalose  (cytosol)
   Genes: otsB1 [Rv2006] or otsB2 [Rv3372]

4. maltose trehalose isomerase, EC 5.4.99.16
   Maltose ⇌ alpha,alpha-Trehalose  (cytosol)
   Genes: treS [Rv0126]

5. 3-Methylbutanoyl-CoA:(acceptor) 2,3-oxidoreductase, EC 1.3.8.4, 1.3.8.7, 1.3.99.10
   FAD + 3-Methylbutanoyl-CoA → 3-Methylcrotonyl-CoA + FADH2  (cytosol)
   Genes: fadE23 [Rv3140]

6. Deoxyribokinase, EC 2.7.1.15
   2-Deoxy-D-ribose 5-phosphate + ADP ⇌ ATP + Deoxyribose  (cytosol)

7. deoxyribose-phosphate aldolase, EC 4.1.2.4
   2-Deoxy-D-ribose 5-phosphate → Acetaldehyde + D-Glyceraldehyde 3-phosphate  (cytosol)
   Genes: deoC [Rv0478]

8. aldehyde dehydrogenase (acetaldehyde, NAD), EC 1.2.1.3, 1.2.1.5
   Acetaldehyde + H2O + NAD+ → Acetate + H+ + NADH  (cytosol)
   Genes: Rv0458 or Rv0147 or aldA [Rv0768]

9. N-acetylglucosamine-6-phosphate deacetylase, EC 3.5.1.25
   N-Acetyl-D-glycosamine 6-phosphate + H2O ⇌ Acetate + D-Glucosamine 6-phosphate  (cytosol)
   Genes: nagA [Rv3332]

10. glucosamine-6-phosphate deaminase, EC 3.5.99.6
   D-Glucosamine 6-phosphate + H2O ⇌ D-Fructose 6-phosphate + NH3  (cytosol)

11. mannose-6-phosphate isomerase, EC 5.3.1.8
   D-Mannose 6-phosphate ⇌ D-Fructose 6-phosphate  (cytosol)
   Genes: manA [Rv3255c]

12. phosphomannomutase, EC 5.4.2.8
   D-Mannose 1-phosphate ⇌ D-Mannose 6-phosphate  (cytosol)
   Genes: pmmA [Rv3257c] or pmmB [Rv3308]

13. hexokinase (D-mannose:ATP), EC 2.7.1.1, 2.7.1.7
   ATP + D-Mannose ⇌ ADP + D-Mannose 6-phosphate  (cytosol)

14. galactokinase, EC 2.7.1.6
   ATP + alpha-D-Galactose → ADP + alpha-D-Galactose 1-phosphate  (cytosol)
   Genes: galK [Rv0620]

15. xylulokinase, EC 2.7.1.17
   ATP + D-Xylulose ⇌ ADP + D-Xylulose 5-phospate  (cytosol)
   Genes: xylB [Rv0729]

16. ribokinase, EC 2.7.1.15
   ATP + Ribose → ADP + D-Ribose 5-phosphate  (cytosol)
   Genes: rbsK [Rv2436]

17. phosphopentomutase, EC 5.4.2, 5.4.2.2, 5.4.2.7
   alpha-D-Ribose 1-phosphate ⇌ D-Ribose 5-phosphate  (cytosol)
   Genes: pgmA [Rv3068c]

18. UDPglucose 4-epimerase, EC 5.1.3.2
   UDP-glucose ⇌ UDP-D-galactose  (cytosol)
   Genes: galE1 [Rv3634c] or galE2 [Rv0501] or galE3 [Rv0536]

19. xylose isomerase, EC 5.3.1.5
   D-Fructose ⇌ D-Glucose  (cytosol)

20. glucan 1,4-alpha-glucosidase
   D-Glucose → D-glucan monomer + H2O  (cytosol)

21. L-fuculose 1-phosphate aldolase, EC 4.1.2.17
   L-Fuculose 1-phosphate ⇌ Glycerone phosphate + (S)-Lactaldehyde  (cytosol)
   Genes: fucA [Rv0727c]

22. alkaline phosphatase, EC 3.1.3, 3.1.3.1, 3.1.3.2
   Glycerone phosphate + H2O ⇌ Glycerone + Orthophosphate  (cytosol)
   Genes: sapM [Rv3310]

23. arginine deiminase, EC 3.5.3.6
   L-Arginine + H2O → L-Citrulline + NH3  (cytosol)
   Genes: arcA [Rv1001]

24. Propionate kinase, EC 2.7.2.15
   ATP + Propanoate → ADP + Propanoyl phosphate  (cytosol)
   Genes: ackA [Rv0409]

25. Phosphate acetyltransferase, EC 2.3.1.222, 2.3.1.8
   CoA + Propanoyl phosphate ⇌ Orthophosphate + Propanoyl-CoA  (cytosol)
   Genes: pta [Rv0408]

26. 2-methylcitrate synthase, EC 2.3.3.5
   H2O + Oxaloacetate + Propanoyl-CoA → 2-Methylcitrate + CoA  (cytosol)
   Genes: prpC [Rv1131]

27. 2-methylcitrate dehydratase, EC 4.2.1.79
   2-Methylcitrate ⇌ (Z)-But-2-ene-1,2,3-tricarboxylate + H2O  (cytosol)
   Genes: prpD [Rv1130]

28. 2-methylisocitrate dehydratase, EC 4.2.1.99
   (Z)-But-2-ene-1,2,3-tricarboxylate + H2O ⇌ (2S,3R)-3-Hydroxybutane-1,2,3-tricarboxylate;  (cytosol)
   Genes: acn [Rv1475c]

29. methylisocitrate lyase, EC 4.1.3.30
   (2S,3R)-3-Hydroxybutane-1,2,3-tricarboxylate; → Pyruvate + Succinate  (cytosol)
   Genes: icl1 [Rv0467] or (aceAa [Rv1915] and aceAb [Rv1916])

30. Oxalyl-CoA decarboxylase, EC 4.1.1.8
   Oxalyl-CoA ⇌ CO2 + Formyl-CoA  (cytosol)
   Genes: oxcA [Rv0118c]

31. glycerol kinase, EC 2.7.1.30
   ATP + Glycerol → ADP + sn-Glycerol 3-phosphate  (cytosol)
   Genes: glpK [Rv3696c]

32. glycerol-3-phosphatase, EC 3.1.3.2, 3.1.3.21
   sn-Glycerol 3-phosphate + H2O → Glycerol + Orthophosphate  (cytosol)
   Genes: Rv1692